One subsystem of 2098.79 (emmamglass/PATHGENN), a genome-scale metabolic model of Metamycoplasma hominis: 4 reactions and 5 genes.
The model file names no subsystems; reactions are grouped by the subsystem or pathway that their identifiers have in BiGG, VMH, KEGG or MetaCyc, so a group may be only a fragment of its pathway.
Gene identifiers with a prefix, such as vei:Veis_0353, appear to be sequence matches in KEGG and can belong to other species.

1. 2-phenylacetamide amidohydrolase, EC 3.5.1.4
   2-Phenylacetamide + H2O + H+ ⇌ PACT + NH3  (cytosol)
   Genes: vei:Veis_0353 or lagg:B0E33_10030

2. Phenylacetate-Coa Ligase, EC 6.2.1.30
   CoA + ATP + PACT → Phenylacetyl-CoA + PPi + AMP + 2 H+  (cytosol)
   Genes: dwd:DSCW_47150

3. 2,3-Dehydroadipyl-Coa Hydratase, EC 4.2.1.17
   (3S)-3-Hydroxyadipyl-CoA ⇌ 5-Carboxy-2-pentenoyl-CoA + H2O  (cytosol)
   Genes: dex:HWD60_13890

4. Phenylalanine Transaminase, EC 2.6.1.1, 2.6.1.5, 2.6.1.57
   Phenylpyruvate + L-Glutamate ⇌ L-Phenylalanine + 2-Oxoglutarate  (cytosol)
   Genes: mdv:C5Q96_00430

Subsystem: Phenylalanine metabolism